Naphthalene degradation in an organism or community that the file does not name
Subsystem of iCTH664 (maranasgroup/iCTH669), a genome-scale metabolic model of an organism or community that the file does not name. It holds 6 reactions and 4 genes.
The model file names no subsystems; reactions are grouped by the subsystem or pathway that their identifiers have in BiGG, VMH, KEGG or MetaCyc, so a group may be only a fragment of its pathway.

- Naphthyl-2-methylene-succinyl-CoA + H2O_c <=> Naphthyl-2-hydroxymethyl-succinyl CoA in the cytosol. Naphthyl-2-hydroxymethylsuccinyl-CoA hydratase (EC 4.2.1.-), encoded by GenBank_polysaccharide_biosynthesis_protein_CapD_Clo1313_2997 or GenBank_polysaccharide_biosynthesis_protein_CapD_Clo1313_0239 or GenBank_polysaccharide_biosynthesis_protein_CapD_Clo1313_2905.
- 2-Hydroxy-3-methylbenzalpyruvate + H2O_c => 3-Methylsalicylaldehyde + Pyruvate_c in the cytosol. 2-hydroxy-3-methylbenzalpyruvate hydratase-aldolase (EC 4.2.1.-), encoded by GenBank_polysaccharide_biosynthesis_protein_CapD_Clo1313_2997 or GenBank_polysaccharide_biosynthesis_protein_CapD_Clo1313_0239 or GenBank_polysaccharide_biosynthesis_protein_CapD_Clo1313_2905.
- 1-Naphthalenemethanol + NAD_c <=> 1-Naphthaldehyde + H plus c + NADH_c in the cytosol. 1-hydroxymethylnaphthalene:NAD+ oxidoreductase (EC 1.1.1.1), encoded by GenBank_iron__containing_alcohol_dehydrogenase_Clo1313_1798.
- (2-Naphthyl)methanol + NAD_c <=> 2-Naphthaldehyde + H plus c + NADH_c in the cytosol. (2-naphthyl)methanol:NAD+ oxidoreductase (EC 1.1.1.1), encoded by GenBank_iron__containing_alcohol_dehydrogenase_Clo1313_1798.
- 2-Hydroxy-3-carboxybenzalpyruvate + H2O_c => 3-Formylsalicylic acid + Pyruvate_c in the cytosol. 2-hydroxy-3-carboxy-benzalpyruvate hydratase-aldolase (EC 4.2.1.-), encoded by GenBank_polysaccharide_biosynthesis_protein_CapD_Clo1313_2997 or GenBank_polysaccharide_biosynthesis_protein_CapD_Clo1313_0239 or GenBank_polysaccharide_biosynthesis_protein_CapD_Clo1313_2905.
- 2-Hydroxy-4-hydroxymethylbenzalpyruvate + H2O_c => 4-Hydroxymethylsalicylaldehyde + Pyruvate_c in the cytosol. 2-hydroxy-4-hydroxymethylbenzalpyruvate hydratase-aldolase (EC 4.2.1.-), encoded by GenBank_polysaccharide_biosynthesis_protein_CapD_Clo1313_2997 or GenBank_polysaccharide_biosynthesis_protein_CapD_Clo1313_0239 or GenBank_polysaccharide_biosynthesis_protein_CapD_Clo1313_2905.